682148.3 (emmamglass/Gardnerella_Pangenome): Aminoacyl-tRNA biosynthesis
Organism: Gardnerella vaginalis 5-1
19 reactions and 23 genes.
The model file names no subsystems; reactions are grouped by the subsystem or pathway that their identifiers have in BiGG, VMH, KEGG or MetaCyc, so a group may be only a fragment of its pathway.
Gene identifiers with a prefix, such as gva:HMPREF0424_0676, appear to be sequence matches in KEGG and can belong to other species.

1. L-Tyrosine:tRNA(Tyr) ligase (AMP-forming) (rxn30167_c), EC 6.1.1.1
   L-Tyrosine + tRNA(Tyr) + ATP <=> L-Tyrosyl-tRNA(Tyr) + PPi + AMP + H+  (cytosol)
   Genes: gva:HMPREF0424_0676

2. Aspartyl-tRNA synthetase (rxn30161_c), EC 6.1.1.12, 6.1.1.23
   tRNA(Asp) + ATP + L-Aspartate <=> L-Aspartyl-tRNA(Asp) + PPi + AMP + H+  (cytosol)
   Genes: gva:HMPREF0424_0785

3. L-Threonine:tRNA(Thr) ligase (AMP-forming) (rxn30166_c), EC 6.1.1.3
   L-Threonine + tRNA(Thr) + ATP <=> L-Threonyl-tRNA(Thr) + PPi + AMP + 2 H+  (cytosol)
   Genes: gva:HMPREF0424_0841

4. L-Proline:tRNA(Pro) ligase (AMP-forming) (rxn06445_c), EC 6.1.1.15
   tRNA(Pro) + L-Proline + ATP <=> L-Prolyl-tRNA(Pro) + PPi + AMP + 2 H+  (cytosol)
   Genes: gva:HMPREF0424_1079

5. L-Methionine:tRNAMet ligase (AMP-forming) (rxn30165_c), EC 6.1.1.10
   tRNA(Met) + ATP + L-Methionine <=> PPi + AMP + H+ + L-Methionyl-tRNA  (cytosol)
   Genes: gva:HMPREF0424_1256

6. L-Serine:tRNA(Ser) ligase (AMP-forming) (rxn06446_c), EC 6.1.1.11
   tRNA(Ser) + ATP + L-Serine <=> L-Seryl-tRNA(Ser) + PPi + AMP + 2 H+  (cytosol)
   Genes: gva:HMPREF0424_0357

7. L-Lysine:tRNALys ligase (AMP-forming) (rxn30164_c), EC 6.1.1.6
   tRNA(Lys) + ATP + L-Lysine <=> L-Lysyl-tRNA + PPi + AMP  (cytosol)
   Genes: mkn:MKAN_28120 or gva:HMPREF0424_0393

8. L-Tryptophan -tRNA(Trp) ligase (AMP-forming) (rxn30443_c), EC 6.1.1.2
   L-Tryptophan + tRNA(Trp) + ATP <=> L-Tryptophanyl-tRNA(Trp) + PPi + AMP + H+  (cytosol)
   Genes: gva:HMPREF0424_0020

9. Arginyl-tRNA synthetase (rxn30352_c), EC 6.1.1.19
   L-Arginine + tRNA(Arg) + ATP <=> L-Arginyl-tRNA + PPi + AMP + H+  (cytosol)
   Genes: gva:HMPREF0424_0195

10. Alanine---Trna Ligase (rxn34556_c), EC 6.1.1.7
   tRNA(Ala) + ATP + L-Alanine <=> L-Alanyl-tRNA + PPi + AMP + H+  (cytosol)
   Genes: gva:HMPREF0424_0375

11. L-Valine:tRNAVal ligase (AMP-forming) (rxn35534_c), EC 6.1.1.9
   tRNA(Val) + ATP + L-Valine <=> L-Valyl-tRNA(Val) + PPi + AMP + H+  (cytosol)
   Genes: gva:HMPREF0424_0192

12. Isoleucyl-tRNA synthetase (rxn30401_c), EC 6.1.1.5
   L-Isoleucine + tRNA(Ile) + ATP <=> L-Isoleucyl-tRNA(Ile) + PPi + AMP + H+  (cytosol)
   Genes: gva:HMPREF0424_0433

13. Histidyl-tRNA synthetase (rxn30394_c), EC 6.1.1.21
   L-Histidine + tRNA(His) + ATP <=> L-Histidyl-tRNA(His) + PPi + AMP + H+  (cytosol)
   Genes: gva:HMPREF0424_0784

14. L-Cysteine:tRNA(Cys) ligase (AMP-forming) (rxn06435_c), EC 6.1.1.16
   tRNA(Cys) + ATP + L-Cysteine <=> L-Cysteinyl-tRNA(Cys) + PPi + AMP + H+  (cytosol)
   Genes: gva:HMPREF0424_0329

15. L-Phenylalanine:tRNA(Ala) ligase (AMP-forming) (rxn30163_c), EC 6.1.1.20
   tRNA(Phe) + ATP + L-Phenylalanine <=> L-Phenylalanyl-tRNA(Phe) + PPi + AMP + H+  (cytosol)
   Genes: gva:HMPREF0424_0672 or gva:HMPREF0424_0671

16. L-Leucine:tRNA(Leu) ligase (AMP-forming) (rxn30168_c), EC 6.1.1.4
   tRNA(Leu) + ATP + L-Leucine <=> L-Leucyl-tRNA + PPi + AMP + H+  (cytosol)
   Genes: gva:HMPREF0424_0944

17. Glycine:tRNA(Gly) ligase (AMP-forming) (rxn35213_c), EC 6.1.1.14
   tRNA(Gly) + ATP + Glycine <=> Glycyl-tRNA(Gly) + PPi + AMP + H+  (cytosol)
   Genes: gva:HMPREF0424_0454

18. Glu-Trna(Gln):L-Glutamine Amido-Ligase(Adp-Forming) (rxn10534_c), EC 6.3.5.7
   Glu-tRNA(Gln) + H2O + ATP + L-Glutamine <=> Gln-tRNA(Gln) + ADP + Phosphate + L-Glutamate + H+  (cytosol)
   Genes: nac:AQV86_03005 or gvg:HMPREF0421_20063 or gvg:HMPREF0421_20065 or gva:HMPREF0424_0105

19. Asp-tRNA(Asn):L-glutamine amido-ligase (ADP-forming) (rxn11595_c), EC 6.3.5.6
   Asn-tRNA(Asn) + ADP + Phosphate + L-Glutamate + 2 H+ <=> Asp-tRNA(Asn) + H2O + ATP + L-Glutamine  (cytosol)
   Genes: nac:AQV86_03005 or gvg:HMPREF0421_20063 or gvg:HMPREF0421_20065 or gva:HMPREF0424_0105